Tyrosine metabolism in Bacillus thermoamylovorans
Subsystem of AGORA 1.03 Bacillus thermoamylovorans, a genome-scale metabolic model of Bacillus thermoamylovorans. It holds 4 reactions and 14 genes.

reaction | equation | compartment | EC | gene rule | PMID
3, 4-Dihydroxyphenylethyleneglycol:NAD+ Oxidoreductase | 3,4-Dihydroxymandelaldehyde + H+ + NADH <=> 3,4-Dihydroxyphenylethyleneglycol + NAD+ | cytosol | 1.1.1.1 | g.239847.CDS.1223 or g.239847.CDS.3491 or g.239847.CDS.2282 or g.239847.CDS.2917 or g.239847.CDS.1744 or g.239847.CDS.2602 or g.239847.CDS.1734 | -
prephenate dehydrogenase | NAD+ + Prephenate => 3-(4-hydroxyphenyl)pyruvate + CO2 + NADH | cytosol | 1.3.1.12 | g.239847.CDS.1395 | -
Tyrosine Transaminase | 2-Oxoglutarate + L-tyrosine <=> 3-(4-hydroxyphenyl)pyruvate + L-glutamate(1-) | cytosol | 2.6.1.1, 2.6.1.5, 2.6.1.57 | (g.239847.CDS.2937 or g.239847.CDS.2597 or g.239847.CDS.2973 or g.239847.CDS.3255) or (g.239847.CDS.997 and (g.239847.CDS.2122 or g.239847.CDS.997)) | -
PrephenateNADP+ oxidoreductase(decarboxylating) | NADP+ + Prephenate => 3-(4-hydroxyphenyl)pyruvate + CO2 + NADPH | cytosol | 1.3.1.13 | g.239847.CDS.1395 | -

Genes: g.239847.CDS.1223, g.239847.CDS.3491, g.239847.CDS.2282, g.239847.CDS.2917, g.239847.CDS.1744, g.239847.CDS.2602, g.239847.CDS.1734, g.239847.CDS.1395, g.239847.CDS.2937, g.239847.CDS.2597, g.239847.CDS.2973, g.239847.CDS.3255, g.239847.CDS.997, g.239847.CDS.2122